A KEGG organism pathway
Organism: Sulfitobacter sp. LC.270.F.C4 (Prokaryotes > Bacteria > Alphaproteobacteria > Sulfitobacter)
Genes are placed on KEGG's reference pathway by orthology. The organism may not use every step.
Only part of this genome's gene assignments is listed here.

[Reactions]
(R)-2-Methylmalate <=> 2-Methylmaleate. (R)-2-Methylmalate <=> 2-Methylmaleate + H2O (R03896, EC 4.2.1.35). Catalysed by 3-isopropylmalate/(R)-2-methylmalate dehydratase small subunit: leuD (R1T45_06665).
2-Methylmaleate <=> D-erythro-3-Methylmalate. 2-Methylmaleate + H2O <=> D-erythro-3-Methylmalate (R03898, EC 4.2.1.35). Catalysed by 3-isopropylmalate/(R)-2-methylmalate dehydratase small subunit: leuD.
D-erythro-3-Methylmalate <=> 2-Oxobutanoate. 2-Oxobutanoate + CO2 + NADH + H+ <=> D-erythro-3-Methylmalate + NAD+ (R00994, EC 1.1.1.85). Catalysed by 3-isopropylmalate dehydrogenase: leuB (R1T45_06650).
Pyruvate => (S)-2-Acetolactate. (S)-2-Acetolactate + CO2 <=> 2 Pyruvate (R00226, EC 2.2.1.6). Catalysed by acetolactate synthase I/III small subunit: ilvN (R1T45_12060).
Itaconate <=> Itaconyl-CoA. ATP + Itaconate + CoA <=> ADP + Orthophosphate + Itaconyl-CoA (R02404, EC 6.2.1.5). Catalysed by succinyl-CoA synthetase alpha subunit: sucD (R1T45_18125); succinyl-CoA synthetase beta subunit: sucC (R1T45_18110).

Name of this pathway: C5-Branched dibasic acid metabolism - Sulfitobacter sp. LC.270.F.C4
KEGG pathway slcz00660
Class: Metabolism > Carbohydrate metabolism
